# Cardiolipin Biosynthesis CL(14:0/18:0/14:0/14:0) (SMP0274911)

Organism: Mus musculus
Category: Metabolite Pathway / Metabolic

## Summary
Cardiolipin (CL) is an important component of the inner mitochondrial membrane where it constitutes about 20% of the total lipid composition. It is essential for the optimal function of numerous enzymes that are involved in mitochondrial energy metabolism (Wikipedia). Cardiolipin biosynthesis occurs mainly in the mitochondria, but there also exists an alternative synthesis route for CDP-diacylglycerol that takes place in the endoplasmic reticulum. This second route may supplement this pathway. All membrane-localized enzymes are coloured dark green in the image. First, dihydroxyacetone phosphate (or glycerone phosphate) from glycolysis is used by the cytosolic enzyme glycerol-3-phosphate dehydrogenase [NAD(+)] to synthesize sn-glycerol 3-phosphate. Second, the mitochondrial outer membrane enzyme glycerol-3-phosphate acyltransferase esterifies an acyl-group to the sn-1 position of sn-glycerol 3-phosphate to form 1-acyl-sn-glycerol 3-phosphate (lysophosphatidic acid or LPA). Third, the enzyme 1-acyl-sn-glycerol-3-phosphate acyltransferase converts LPA into phosphatidic acid (PA or 1,2-diacyl-sn-glycerol 3-phosphate) by esterifying an acyl-group to the sn-2 position of the glycerol backbone. PA is then transferred to the inner mitochondrial membrane to continue cardiolipin synthesis. Fourth, magnesium-dependent phosphatidate cytidylyltransferase catalyzes the conversion of PA into CDP-diacylglycerol. Fifth, CDP-diacylglycerol--glycerol-3-phosphate 3-phosphatidyltransferase synthesizes phosphatidylglycerophosphate (PGP). Sixth, phosphatidylglycerophosphatase and protein-tyrosine phosphatase dephosphorylates PGP to form phosphatidylglycerol (PG). Last, cardiolipin synthase catalyzes the synthesis of cardiolipin by transferring a phosphatidyl group from a second CDP-diacylglycerol to PG. It requires a divalent metal cation cofactor.

## References
PMID 3027100, PMID 3755721, PMID 3015943, PMID 1721057, PMID 16682971, PMID 16141072